phosphatidylethanolamine biosynthesis II in an organism or community that the file does not name
Subsystem of 376_genome (pavan-kumar-s/community_modelling), a genome-scale metabolic model of an organism or community that the file does not name. It holds 5 reactions and 1 gene.

reaction | equation | compartment | EC | gene rule | PMID
rxn07261 | 2 H+ + CMP + Plasmenylethanolamine <=> CDPethanolamine + 1-Alkenyl-2-acylglycerol | cytosol | 2.7.8.1 | NODE_11_26294_26938 | -
CDPethanolamine:1,2-diacylglycerol ethanolaminephosphotransferase | CDPethanolamine + 1,2-Diacyl-sn-glycerol <=> 2 H+ + CMP + Phosphatidylethanolamine | cytosol | 2.7.8.1 | NODE_11_26294_26938 | -
CDPethanolamine:1-alkyl-2-acylglycerol ethanolaminephosphotransferase | CDPethanolamine + 1-Alkyl-2-acylglycerol <=> 2 H+ + CMP + 1-Alkyl-2-acylglycerophosphoethanolamine | cytosol | 2.7.8.1 | NODE_11_26294_26938 | -
ethanolamine phosphotransferase | H+ + CMP + Phosphatidylethanolamine (Ecoli) <=> CDPethanolamine + 1,2-Diacyl-sn-glycerol | cytosol | 2.7.8.1 | NODE_11_26294_26938 | -
CMP-2-aminoethylphosphonate:1,2-diacylglycerol ethanolaminephosphotransferase | 1,2-Diacyl-sn-glycerol + CMPciliatine <=> 2 H+ + CMP + Diacylglyceryl-2-aminoethylphosphonate | cytosol | 2.7.8.1 | NODE_11_26294_26938 | -